Chlorocyclohexane and chlorobenzene degradation in [Eubacterium] ventriosum (metagenomic species pangenome msp_0236)
Subsystem of Gut microbiome atlas model msp_0236, a genome-scale metabolic model of [Eubacterium] ventriosum (metagenomic species pangenome msp_0236). It holds 5 reactions.
The model file names no subsystems; reactions are grouped by the subsystem or pathway that their identifiers have in BiGG, VMH, KEGG or MetaCyc, so a group may be only a fragment of its pathway.

1. Chloroacetic acid halidohydrolase (rxn03599), EC 3.8.1.2, 3.8.1.3
   H2O + Chloroacetic acid <=> H+ + Cl- + Glycolate  (cytosol)

2. 1,3,4,6-Tetrachloro-1,4-cyclohexadiene chlorohydrolase (rxn03670), EC 3.8.1.5
   H2O + 1,3,4,6-Tetrachloro-1,4-cyclohexadiene <=> H+ + Cl- + 2,4,5-Trichloro-2,5-cyclohexadiene-1-ol  (cytosol)

3. rxn03671, EC 3.8.1.5
   H2O + 2,4,5-Trichloro-2,5-cyclohexadiene-1-ol <=> H+ + Cl- + 2,5-Dichloro-2,5-cyclohexadiene-1,4-diol  (cytosol)

4. beta-hexachlorocyclohexane halidohydrolase (rxn07484), EC 3.8.1.5
   H2O + beta-BHC <=> H+ + Cl- + beta-2,3,4,5,6-Pentachlorocyclohexanol  (cytosol)

5. beta-2,3,4,5,6-Pentachlorocyclohexanol halidohydrolase (rxn07485), EC 3.8.1.5
   H2O + beta-2,3,4,5,6-Pentachlorocyclohexanol <=> H+ + Cl- + beta-2,3,5,6-Tetrachloro-1,4-cyclohexanediol  (cytosol)